One subsystem of . (ModelSEED/MicrobiomeNotebooks), a genome-scale metabolic model of Ruminococcus flavefaciens: 6 reactions and 9 genes.
The model file names no subsystems; reactions are grouped by the subsystem or pathway that their identifiers have in BiGG, VMH, KEGG or MetaCyc, so a group may be only a fragment of its pathway.

reaction | equation | compartment | EC | gene rule | PMID
ATP:D-fructose-1-phosphate 6-phosphotransferase | ATP + D-fructose-1-phosphate -> ADP + H+ + D-fructose-1,6-bisphosphate | cytosol | 2.7.1.56 | KAAOMA_11050 and (KAAOMA_04540 or KAAOMA_11050 or KAAOMA_17665) | -
D-Fructose 1-phosphate D-glyceraldehyde-3-phosphate-lyase | D-fructose-1-phosphate <-> Glycerone-phosphate + D-Glyceraldehyde | cytosol | 4.1.2.13 | KAAOMA_19160 | -
D-Mannose 6-phosphate 1,6-phosphomutase | D-mannose-6-phosphate <-> D-Mannose1-phosphate | cytosol | 5.4.2.8 | KAAOMA_06335 | -
GTP:alpha-D-mannose-1-phosphate guanylyltransferase | GTP + D-Mannose1-phosphate -> PPi + GDP-mannose | cytosol | 2.7.7.13 | KAAOMA_03735 or KAAOMA_12270 | -
GDP-mannose 4,6-hydro-lyase (GDP-4-dehydro-6-deoxy-D-mannose-forming) | GDP-mannose -> H2O + GDP-4-dehydro-D-rhamnose | cytosol | 4.2.1.47 | KAAOMA_12240 or KAAOMA_12265 | -
GDP:D-mannose-1-phosphate guanylyltransferase | GDP + D-Mannose1-phosphate -> Phosphate + GDP-mannose | cytosol | 2.7.7.22 | KAAOMA_03735 or KAAOMA_12270 | -

Genes: KAAOMA_12240, KAAOMA_12265, KAAOMA_03735, KAAOMA_12270, KAAOMA_11050, KAAOMA_04540, KAAOMA_17665, KAAOMA_19160, KAAOMA_06335

Subsystem: Fructose and mannose metabolism